Metabolic pathways - Leminorella grimontii (part 5 of 6)
KEGG pathway lgb01100
Organism: Leminorella grimontii (Prokaryotes > Bacteria > Enterobacteria > Leminorella)
Derived from the reference map by orthology, which does not show that the pathway is active here.
Only part of this genome's gene assignments is listed here.

[Further reactions]
* (2S)-3-Sulfolactaldehyde <=> (2S)-2,3-Dihydroxypropane-1-sulfonate. (2S)-2,3-Dihydroxypropane-1-sulfonate + NAD+ <=> (2S)-3-Sulfolactaldehyde + NADH + H+ (R10719, EC 1.1.1.373). Catalysed by 4-hydroxybutyrate dehydrogenase / sulfolactaldehyde 3-reductase: yihU (V8L73_04265).
* (3R)-3-Hydroxyoctadecanoyl-[acyl-carrier protein] <=> (2E)-Octadecenoyl-[acp]. (3R)-3-Hydroxyoctadecanoyl-[acyl-carrier protein] <=> (2E)-Octadecenoyl-[acp] + H2O (R07764, EC 2.3.1.-, 4.2.1.-). Catalysed by 3-hydroxyacyl-[acyl-carrier-protein] dehydratase: fabZ.
* (2E)-Octadecenoyl-[acp] <=> Octadecanoyl-[acyl-carrier protein]. (2E)-Octadecenoyl-[acp] + NADH + H+ <=> Octadecanoyl-[acyl-carrier protein] + NAD+ (R07765, EC 1.3.1.9). Catalysed by enoyl-[acyl-carrier protein] reductase I: fabI.
* Octanoic acid <=> [Lipoyl-carrier protein E2]-N6-octanoyl-L-lysine. ATP + Octanoic acid + Lipoyl-carrier protein E2 <=> [Lipoyl-carrier protein E2]-N6-octanoyl-L-lysine + AMP + Diphosphate (R12429, EC 6.3.1.20). Catalysed by lipoate---protein ligase: lplA (V8L73_10065).
* Pantetheine 4'-phosphate <=> Dephospho-CoA. Dephospho-CoA + H2O <=> Pantetheine 4'-phosphate + AMP (R03036, EC 3.6.1.9). Catalysed by nucleoside triphosphate diphosphatase: mazG (V8L73_13040).
* Butanoyl-CoA <=> Acetoacetyl-CoA. Butanoyl-CoA + Acetoacetate <=> Butanoic acid + Acetoacetyl-CoA (R01365, EC 2.8.3.9). Catalysed by acetate CoA/acetoacetate CoA-transferase alpha subunit: atoD (V8L73_02900), atoD (V8L73_16855), atoD (V8L73_17560); acetate CoA/acetoacetate CoA-transferase beta subunit: V8L73_02905.
* Acetoacetyl-CoA <=> Acetoacetate. Acetoacetyl-CoA + Acetate <=> Acetoacetate + Acetyl-CoA (R01359, EC 2.8.3.8). Catalysed by acetate CoA/acetoacetate CoA-transferase alpha subunit: atoD; acetate CoA/acetoacetate CoA-transferase beta subunit: V8L73_02905.
* Propanoyl-CoA <=> Propanoyl phosphate. Propanoyl-CoA + Orthophosphate <=> Propanoyl phosphate + CoA (R00921, EC 2.3.1.8). Catalysed by phosphate acetyltransferase: pta.
* Fumarate <=> L-Aspartate. L-Aspartate <=> Fumarate + Ammonia (R00490, EC 4.3.1.1). Catalysed by aspartate ammonia-lyase: aspA (V8L73_16965).
* L-Glutamate <=> L-Glutamine. L-Glutamine + H2O <=> L-Glutamate + Ammonia (R00256, EC 6.3.5.5). Catalysed by carbamoyl-phosphate synthase large subunit: carB; carbamoyl-phosphate synthase small subunit: carA.
* 2-Oxoglutarate <=> L-Glutamate. 2 L-Glutamate + NADP+ <=> L-Glutamine + 2-Oxoglutarate + NADPH + H+ (R00114, EC 1.4.1.13). Catalysed by glutamate synthase (NADPH) large chain: gltB.
* 2-Hydroxy-3-oxopropanoate <=> 2-Dehydro-3-deoxy-D-glucarate. 2-Hydroxy-3-oxopropanoate + Pyruvate <=> 2-Dehydro-3-deoxy-D-glucarate (R03277, EC 4.1.2.20). Catalysed by 2-dehydro-3-deoxyglucarate aldolase: garL (V8L73_13575).
* Glyoxylate <=> Glycolate. Glycolate + NADP+ <=> Glyoxylate + NADPH + H+ (R00465, EC 1.1.1.79). Catalysed by glyoxylate/hydroxypyruvate/2-ketogluconate reductase: ghrB.
* Pyridoxine <=> Pyridoxine phosphate. ATP + Pyridoxine <=> ADP + Pyridoxine phosphate (R01909, EC 2.7.1.35). Catalysed by pyridoxine kinase: pdxY (V8L73_09170).
* Glycine <=> L-Threonine. L-Threonine <=> Glycine + Acetaldehyde (R00751, EC 4.1.2.48). Catalysed by threonine aldolase: ltaE (V8L73_10085).
* Ammonia <=> Hydroxylamine. Ammonia + NAD+ + H2O <=> Hydroxylamine + NADH + H+ (R00143, EC 1.7.99.1). Catalysed by hydroxylamine reductase: hcp (V8L73_07540).
* Carbamoyl phosphate + Oxamate <=> Oxalureate. Carbamoyl phosphate + Oxamate <=> Orthophosphate + Oxalureate (R02937, EC 2.1.3.5). Catalysed by oxamate carbamoyltransferase subunit AllF: fdrA (V8L73_14605).
* Acetate <=> Acetyl adenylate. ATP + Acetate <=> Diphosphate + Acetyl adenylate (R00316, EC 6.2.1.1). Catalysed by acetyl-CoA synthetase: acs.
* Acetyl adenylate <=> Acetyl-CoA. Acetyl adenylate + CoA <=> AMP + Acetyl-CoA (R00236, EC 6.2.1.1). Catalysed by acetyl-CoA synthetase: acs.
* Acetyl phosphate <=> Acetate. Acetyl phosphate + H2O <=> Acetate + Orthophosphate (R00317, EC 3.6.1.7). Catalysed by acylphosphatase: yccX (V8L73_17720).
* Pyruvate <=> Acetyl-CoA. Acetyl-CoA + Formate <=> CoA + Pyruvate (R00212, EC 2.3.1.54). Catalysed by formate C-acetyltransferase: pflB (V8L73_07650).
* Pyruvate <=> (R)-Lactate. (R)-Lactate + Acceptor <=> Pyruvate + Reduced acceptor (R00297, EC 1.1.99.6). Catalysed by D-lactate dehydrogenase: V8L73_01910.
* Pyruvate <=> L-Cysteine. L-Cysteine + H2O <=> Hydrogen sulfide + Pyruvate + Ammonia (R00782, EC 4.4.1.13). Catalysed by cysteine-S-conjugate beta-lyase: metC.
* L-Cystine <=> Thiocysteine. L-Cystine + H2O <=> Pyruvate + Ammonia + Thiocysteine (R02408, EC 4.4.1.13). Catalysed by cysteine-S-conjugate beta-lyase: metC.
* Phosphoenolpyruvate <=> Pyruvate. Nucleoside triphosphate + Pyruvate <=> NDP + Phosphoenolpyruvate (R02320, EC 2.7.1.40). Catalysed by pyruvate kinase: pyk, pykF.
* 2-Oxoglutarate <=> Succinyl-CoA. 2-Oxoglutarate + CoA + NAD+ <=> Succinyl-CoA + CO2 + NADH + H+ (R08549, EC 1.2.1.105). Catalysed by 2-oxoglutarate dehydrogenase E1 component: sucA; 2-oxoglutarate dehydrogenase E2 component (dihydrolipoamide succinyltransferase): odhB.
* 4-Hydroxybutanoic acid <=> Succinate semialdehyde. 4-Hydroxybutanoic acid + NAD+ <=> Succinate semialdehyde + NADH + H+ (R01644, EC 1.1.1.61). Catalysed by 4-hydroxybutyrate dehydrogenase / sulfolactaldehyde 3-reductase: yihU.
* 2-Phenylacetamide <=> Phenylacetic acid. 2-Phenylacetamide + H2O <=> Phenylacetic acid + Ammonia (R02540, EC 3.5.1.4). Catalysed by amidase: V8L73_13375.
* 2,5-Dihydroxybenzoate <=> Maleylpyruvate. 2,5-Dihydroxybenzoate + Oxygen <=> Maleylpyruvate (R02656, EC 1.13.11.4). Catalysed by gentisate 1,2-dioxygenase: gtdA (V8L73_01445).
* Itaconate <=> Itaconyl-CoA. ATP + Itaconate + CoA <=> ADP + Orthophosphate + Itaconyl-CoA (R02404, EC 6.2.1.5). Catalysed by succinyl-CoA synthetase alpha subunit: sucD; succinyl-CoA synthetase beta subunit: sucC.
* D-Ribulose 5-phosphate <=> D-Ribulose. ATP + D-Ribulose <=> ADP + D-Ribulose 5-phosphate (R01526, EC 2.7.1.16). Catalysed by L-ribulokinase: V8L73_12545.
* GTP <=> GMP. GTP + H2O <=> GMP + Diphosphate (R00426, EC 3.6.1.9). Catalysed by nucleoside triphosphate diphosphatase: mazG.
* GTP <=> Guanosine 3'-diphosphate 5'-triphosphate. ATP + GTP <=> AMP + Guanosine 3'-diphosphate 5'-triphosphate (R00429, EC 2.7.6.5). Catalysed by GTP pyrophosphokinase: relA (V8L73_13045); GTP diphosphokinase / guanosine-3',5'-bis(diphosphate) 3'-diphosphatase: spoT (V8L73_00465).
* Guanosine 3'-diphosphate 5'-triphosphate <=> Guanosine 3',5'-bis(diphosphate). Guanosine 3'-diphosphate 5'-triphosphate + H2O <=> Guanosine 3',5'-bis(diphosphate) + Orthophosphate (R03409, EC 3.6.1.11, 3.6.1.40). Catalysed by exopolyphosphatase / guanosine-5'-triphosphate,3'-diphosphate pyrophosphatase: ppx (V8L73_08025), gppA (V8L73_19035).
* Guanosine 3',5'-bis(diphosphate) <=> GDP. Guanosine 3',5'-bis(diphosphate) + H2O <=> GDP + Diphosphate (R00336, EC 3.1.7.2). Catalysed by GTP diphosphokinase / guanosine-3',5'-bis(diphosphate) 3'-diphosphatase: spoT.
* GDP <=> GTP. GTP + Pyruvate <=> GDP + Phosphoenolpyruvate (R00430, EC 2.7.1.40). Catalysed by pyruvate kinase: pyk, pykF.
* Guanine <=> GMP. GMP + Diphosphate <=> Guanine + 5-Phospho-alpha-D-ribose 1-diphosphate (R01229, EC 2.4.2.22, 2.4.2.8). Catalysed by hypoxanthine phosphoribosyltransferase: hpt (V8L73_04850); xanthine phosphoribosyltransferase: gpt (V8L73_05765).
* Xanthine <=> Xanthosine 5'-phosphate. Xanthosine 5'-phosphate + Diphosphate <=> Xanthine + 5-Phospho-alpha-D-ribose 1-diphosphate (R02142, EC 2.4.2.22, 2.4.2.8). Catalysed by hypoxanthine phosphoribosyltransferase: hpt; xanthine phosphoribosyltransferase: gpt.
* Xanthosine 5'-phosphate <=> Xanthosine. Xanthosine 5'-phosphate + H2O <=> Xanthosine + Orthophosphate (R02719, EC 3.1.3.5). Catalysed by 5'/3'-nucleotidase: surE.
* Xanthosine <=> Xanthine. Xanthosine + Orthophosphate <=> Xanthine + alpha-D-Ribose 1-phosphate (R02297, EC 2.4.2.1). Catalysed by purine/pyrimidine-nucleoside phosphorylase: ppnP.
* dGTP <=> dGMP. dGTP + H2O <=> dGMP + Diphosphate (R01855, EC 3.6.1.-). Catalysed by XTP/dITP diphosphohydrolase: rdgB (V8L73_02955).
* dGTP <=> Deoxyguanosine. dGTP + H2O <=> Deoxyguanosine + Triphosphate (R01856, EC 3.1.5.1). Catalysed by dGTPase: dgt (V8L73_13615).
* Deoxyguanosine <=> dGMP. dGMP + H2O <=> Deoxyguanosine + Orthophosphate (R01968, EC 3.1.3.5, 3.1.3.89). Catalysed by 5'/3'-nucleotidase: surE; 5'-deoxynucleotidase: yfbR (V8L73_06755).
* GTP <=> dGTP. GTP + Formate <=> dGTP + CO2 + H2O (R11633, EC 1.1.98.6). Catalysed by ribonucleoside-triphosphate reductase (formate): nrdD (V8L73_15660).
* Dihydrofolate <=> Folate. Dihydrofolate + NAD+ <=> Folate + NADH + H+ (R02235, EC 1.5.1.3). Catalysed by dihydrofolate reductase: folA.
* Folate <=> Tetrahydrofolate. Tetrahydrofolate + 2 NAD+ <=> Folate + 2 NADH + 2 H+ (R00937, EC 1.5.1.3). Catalysed by dihydrofolate reductase: folA.
* Tetrahydrofolate <=> 10-Formyltetrahydrofolate. 10-Formyltetrahydrofolate + H2O <=> Formate + Tetrahydrofolate (R00944, EC 3.5.1.10). Catalysed by formyltetrahydrofolate deformylase: purU (V8L73_07940).
* Tetrahydrofolate <=> 10-Formyltetrahydrofolate. L-Methionyl-tRNA + 10-Formyltetrahydrofolate <=> Tetrahydrofolate + N-Formylmethionyl-tRNA (R03940, EC 2.1.2.9). Catalysed by methionyl-tRNA formyltransferase: fmt (V8L73_02285).
* Tetrahydrofolate <=> 5,10-Methenyltetrahydrofolate. 5'-Phosphoribosylglycinamide + 5,10-Methenyltetrahydrofolate + H2O <=> 5'-Phosphoribosyl-N-formylglycinamide + Tetrahydrofolate (R04326, EC 2.1.2.2). Catalysed by phosphoribosylglycinamide formyltransferase 1: purN.
* Folate <=> Tetrahydrofolate. Tetrahydrofolate + 2 NADP+ <=> Folate + 2 NADPH + 2 H+ (R00940, EC 1.5.1.3). Catalysed by dihydrofolate reductase: folA.
* Dihydrofolate <=> Folate. Dihydrofolate + NADP+ <=> Folate + NADPH + H+ (R02236, EC 1.5.1.3). Catalysed by dihydrofolate reductase: folA.
* Hydrogen sulfide <=> Thiosulfate. Thiosulfate + Menaquinol <=> Sulfite + Hydrogen sulfide + Menaquinone (R10149, EC 1.8.5.5). Catalysed by thiosulfate reductase / polysulfide reductase chain A: phsA (V8L73_11840); thiosulfate reductase cytochrome b subunit: phsC (V8L73_11830), phsC (V8L73_13650).
* Thiosulfate <=> Sulfite. Thiosulfate + Cyanide ion <=> Sulfite + Thiocyanate (R01931, EC 2.8.1.1). Catalysed by thiosulfate sulfurtransferase: glpE (V8L73_01700); thiosulfate sulfurtransferase: pspE (V8L73_04790).
* P1,P4-Bis(5'-adenosyl)tetraphosphate <=> ADP. P1,P4-Bis(5'-adenosyl)tetraphosphate + H2O <=> 2 ADP (R00125, EC 3.6.1.41). Catalysed by bis(5'-nucleosyl)-tetraphosphatase (symmetrical): apaH (V8L73_14065).
* AMP <=> Adenine. AMP + H2O <=> Adenine + D-Ribose 5-phosphate (R00182, EC 3.2.2.4). Catalysed by AMP nucleosidase: V8L73_09930; pyrimidine/purine-5'-nucleotide nucleosidase: ppnN (V8L73_03710).
* Adenosine <=> Adenine. Adenosine + Orthophosphate <=> Adenine + alpha-D-Ribose 1-phosphate (R01561, EC 2.4.2.1). Catalysed by purine-nucleoside/S-methyl-5'-thioadenosine phosphorylase / adenosine deaminase: pgeF; purine/pyrimidine-nucleoside phosphorylase: ppnP.
* AMP <=> Adenine. AMP + Diphosphate <=> Adenine + 5-Phospho-alpha-D-ribose 1-diphosphate (R00190, EC 2.4.2.7). Catalysed by adenine phosphoribosyltransferase: apt (V8L73_06470).
* ATP <=> AMP. ATP + H2O <=> AMP + Diphosphate (R00087, EC 3.6.1.9). Catalysed by nucleoside triphosphate diphosphatase: mazG.
* 3',5'-Cyclic AMP <=> AMP. 3',5'-Cyclic AMP + H2O <=> AMP (R00191, EC 3.1.4.53). Catalysed by 3',5'-cyclic-AMP phosphodiesterase: cpdA (V8L73_14520).
* dATP <=> dADP. dATP + Pyruvate <=> dADP + Phosphoenolpyruvate (R01138, EC 2.7.1.40). Catalysed by pyruvate kinase: pyk, pykF.
* dADP <=> dAMP. ATP + dAMP <=> ADP + dADP (R01547, EC 2.7.4.3). Catalysed by adenylate kinase: adk.
* dAMP <=> Deoxyadenosine. dAMP + H2O <=> Deoxyadenosine + Orthophosphate (R02088, EC 3.1.3.5, 3.1.3.89). Catalysed by 5'/3'-nucleotidase: surE; 5'-deoxynucleotidase: yfbR.
* ATP <=> dATP. ATP + Formate <=> dATP + CO2 + H2O (R11634, EC 1.1.98.6). Catalysed by ribonucleoside-triphosphate reductase (formate): nrdD.
* Dimethyl sulfide <=> Dimethyl sulfoxide. Dimethyl sulfide + Menaquinone + H2O <=> Dimethyl sulfoxide + Menaquinol (R09501, EC 1.8.5.3). Catalysed by anaerobic dimethyl sulfoxide reductase subunit C: V8L73_07625, V8L73_14810.
* Cob(I)yrinate a,c diamide <=> Adenosyl cobyrinate a,c diamide. Cob(I)yrinate a,c diamide + ATP <=> Adenosyl cobyrinate a,c diamide + Triphosphate (R05220, EC 2.5.1.17). Catalysed by cob(I)alamin adenosyltransferase: cobO.
* 1-(5'-Phosphoribosyl)-5-amino-4-imidazolecarboxamide <=> 5-Amino-4-imidazolecarboxyamide. 1-(5'-Phosphoribosyl)-5-amino-4-imidazolecarboxamide + Diphosphate <=> 5-Amino-4-imidazolecarboxyamide + 5-Phospho-alpha-D-ribose 1-diphosphate (R04378, EC 2.4.2.7). Catalysed by adenine phosphoribosyltransferase: apt.
* Hypoxanthine <=> Adenine. Adenine + H2O <=> Hypoxanthine + Ammonia (R01244, EC 3.5.4.2). Catalysed by adenine deaminase: V8L73_10960, ade (V8L73_10965).
* IMP <=> Hypoxanthine. IMP + Diphosphate <=> Hypoxanthine + 5-Phospho-alpha-D-ribose 1-diphosphate (R01132, EC 2.4.2.8). Catalysed by hypoxanthine phosphoribosyltransferase: hpt.
* Dimethylallyl diphosphate <=> tRNA containing 6-isopentenyladenosine. Dimethylallyl diphosphate + tRNA adenine <=> Diphosphate + tRNA containing 6-isopentenyladenosine (R01122, EC 2.5.1.75). Catalysed by tRNA dimethylallyltransferase: miaA (V8L73_16660).
* 2-Oxobutanoate <=> Propanoyl-CoA. 2-Oxobutanoate + CoA <=> Propanoyl-CoA + Formate (R06987, EC 2.3.1.54). Catalysed by formate C-acetyltransferase: pflB.
* alpha-D-Glucose <=> D-Fructose (R00878, EC 5.3.1.5). Catalysed by xylose isomerase: xylA (V8L73_18095).
* D-Fructose <=> D-Fructose 6-phosphate. ATP + D-Fructose <=> ADP + D-Fructose 6-phosphate (R00760, EC 2.7.1.4). Catalysed by fructokinase: V8L73_05800.
* D-Fructose 1-phosphate <=> D-Fructose 1,6-bisphosphate. ATP + D-Fructose 1-phosphate <=> ADP + D-Fructose 1,6-bisphosphate (R13203, EC 2.7.1.56). Catalysed by 1-phosphofructokinase: fruK (V8L73_07325).
* alpha-D-Glucose <=> beta-D-Glucose (R01602, EC 5.1.3.3). Catalysed by aldose 1-epimerase: V8L73_11445.
* alpha-D-Glucose 6-phosphate <=> alpha-D-Glucose. Protein N(pi)-phospho-L-histidine + D-Glucose <=> Protein histidine + alpha-D-Glucose 6-phosphate (R02738, EC 2.7.1.199). Catalysed by sugar PTS system EIIA component: crr (V8L73_05295); glucose PTS system EIICB or EIICBA component: ptsG (V8L73_07415).
* CTP <=> CMP. CTP + H2O <=> CMP + Diphosphate (R00515, EC 3.6.1.9). Catalysed by nucleoside triphosphate diphosphatase: mazG.
* CMP <=> Cytosine. CMP + H2O <=> Cytosine + D-Ribose 5-phosphate (R00510, EC 3.2.2.10). Catalysed by pyrimidine/purine-5'-nucleotide nucleosidase: ppnN.
* CMP <=> Cytidine. CMP + H2O <=> Cytidine + Orthophosphate (R00511, EC 3.1.3.5). Catalysed by 5'/3'-nucleotidase: surE.
* Cytidine <=> Cytosine. Cytidine + Orthophosphate <=> Cytosine + alpha-D-Ribose 1-phosphate (R02296, EC 2.4.2.2). Catalysed by purine/pyrimidine-nucleoside phosphorylase: ppnP.
* CDP <=> CMP. ATP + CMP <=> ADP + CDP (R00512, EC 2.7.4.25). Catalysed by CMP/dCMP kinase: cmk (V8L73_07685).
* dCTP <=> dUTP. dCTP + H2O <=> dUTP + Ammonia (R02325, EC 3.5.4.13). Catalysed by dCTP deaminase: dcd (V8L73_07390).
* dUDP <=> dUMP. ATP + dUMP <=> ADP + dUDP (R02098, EC 2.7.4.9). Catalysed by dTMP kinase: tmk.
* dUTP <=> UTP. UTP + Formate <=> dUTP + CO2 + H2O (R11635, EC 1.1.98.6). Catalysed by ribonucleoside-triphosphate reductase (formate): nrdD.
* CTP <=> dCTP. CTP + Formate <=> dCTP + CO2 + H2O (R11636, EC 1.1.98.6). Catalysed by ribonucleoside-triphosphate reductase (formate): nrdD.
* (S)-5-Amino-3-oxohexanoic acid <=> L-3-Aminobutyryl-CoA. (S)-5-Amino-3-oxohexanoic acid + Acetyl-CoA <=> L-3-Aminobutyryl-CoA + Acetoacetate (R10564, EC 2.3.1.247). Catalysed by 3-keto-5-aminohexanoate cleavage enzyme: V8L73_16865.
* L-Serine <=> 5,10-Methylenetetrahydromethanopterin. L-Serine + 5,6,7,8-Tetrahydromethanopterin <=> 5,10-Methylenetetrahydromethanopterin + Glycine + H2O (R09099, EC 2.1.2.1). Catalysed by glycine hydroxymethyltransferase: glyA.
* D-Glycerate <=> 2-Hydroxy-3-oxopropanoate. D-Glycerate + NAD+ <=> 2-Hydroxy-3-oxopropanoate + NADH + H+ (R01745, EC 1.1.1.60). Catalysed by 2-hydroxy-3-oxopropionate reductase: garR (V8L73_13570).
* D-Glycerate <=> 2-Hydroxy-3-oxopropanoate. D-Glycerate + NADP+ <=> 2-Hydroxy-3-oxopropanoate + NADPH + H+ (R01747, EC 1.1.1.60). Catalysed by 2-hydroxy-3-oxopropionate reductase: garR.
* Chitobiose <=> N-Acetyl-D-glucosamine. Chitobiose + H2O <=> 2 N-Acetyl-D-glucosamine (R00022, EC 3.2.1.52). Catalysed by beta-N-acetylhexosaminidase: nagZ (V8L73_10740).
* Uroporphyrinogen I <=> Coproporphyrinogen I. Uroporphyrinogen I <=> Coproporphyrinogen I + 4 CO2 (R04972, EC 4.1.1.37). Catalysed by uroporphyrinogen decarboxylase: hemE.
* Heme <=> Heme O. Heme + H2O + trans,trans-Farnesyl diphosphate <=> Heme O + Diphosphate (R07411, EC 2.5.1.141). Catalysed by heme o synthase: cyoE (V8L73_15760).
* Hydroxyproline <=> L-1-Pyrroline-3-hydroxy-5-carboxylate. Hydroxyproline + NAD+ <=> L-1-Pyrroline-3-hydroxy-5-carboxylate + NADH + H+ (R03291, EC 1.5.1.2). Catalysed by pyrroline-5-carboxylate reductase: proC.
* Hydroxyproline <=> L-1-Pyrroline-3-hydroxy-5-carboxylate. Hydroxyproline + NADP+ <=> L-1-Pyrroline-3-hydroxy-5-carboxylate + NADPH + H+ (R03293, EC 1.5.1.2). Catalysed by pyrroline-5-carboxylate reductase: proC.
* alpha-D-Ribose 1-phosphate <=> D-Ribose 5-phosphate (R01057, EC 5.4.2.2). Catalysed by phosphoglucomutase: pgm.
* UMP <=> UTP. UTP + H2O <=> UMP + Diphosphate (R00662, EC 3.6.1.9). Catalysed by nucleoside triphosphate diphosphatase: mazG.
* UMP <=> Uridine. UMP + H2O <=> Uridine + Orthophosphate (R00963, EC 3.1.3.5). Catalysed by 5'/3'-nucleotidase: surE.
* UMP <=> Uracil. UMP + Diphosphate <=> Uracil + 5-Phospho-alpha-D-ribose 1-diphosphate (R00966, EC 2.4.2.9). Catalysed by uracil phosphoribosyltransferase: upp (V8L73_05020).
* UMP <=> Uracil. UMP + H2O <=> Uracil + D-Ribose 5-phosphate (R12955, EC 3.2.2.10). Catalysed by pyrimidine/purine-5'-nucleotide nucleosidase: ppnN.
* Riboflavin <=> FMN. FMN + H2O <=> Riboflavin + Orthophosphate (R00548, EC 3.1.3.102, 3.1.3.2). Catalysed by acid phosphatase (class B): aphA (V8L73_06335); FMN hydrolase / 5-amino-6-(5-phospho-D-ribitylamino)uracil phosphatase: yigB.
* Thiamin diphosphate <=> Thiamin monophosphate. Thiamin diphosphate + H2O <=> Thiamin monophosphate + Orthophosphate (R00615, EC 3.6.1.-). Catalysed by ribosome biogenesis GTPase / thiamine phosphate phosphatase: rsgA.
* Thiamin diphosphate <=> Thiamin triphosphate. Thiamin diphosphate + ADP <=> Thiamin triphosphate + AMP (R11319, EC 2.7.4.3). Catalysed by adenylate kinase: adk.
* Inositol 1-phosphate <=> myo-Inositol. Inositol 1-phosphate + H2O <=> myo-Inositol + Orthophosphate (R01185, EC 3.1.3.25). Catalysed by myo-inositol-1(or 4)-monophosphatase: suhB.
* 2-Polyprenyl-6-methoxyphenol <=> 2-Polyprenyl-6-methoxy-1,4-benzoquinone. 2-Polyprenyl-6-methoxyphenol + Oxygen <=> 2-Polyprenyl-6-methoxy-1,4-benzoquinone + H2O (R08773, EC 1.14.13.-). Catalysed by 2-octaprenyl-6-methoxyphenol hydroxylase: ubiH.
* 2-Polyprenyl-6-methoxy-1,4-benzoquinone <=> 2-Polyprenyl-3-methyl-6-methoxy-1,4-benzoquinone. 2-Polyprenyl-6-methoxy-1,4-benzoquinone + S-Adenosyl-L-methionine <=> 2-Polyprenyl-3-methyl-6-methoxy-1,4-benzoquinone + S-Adenosyl-L-homocysteine (R08774). Catalysed by demethylmenaquinone methyltransferase / 2-methoxy-6-polyprenyl-1,4-benzoquinol methylase: ubiE.
* 2-Polyprenyl-3-methyl-6-methoxy-1,4-benzoquinone <=> 2-Polyprenyl-3-methyl-5-hydroxy-6-methoxy-1,4-benzoquinone. 2-Polyprenyl-3-methyl-6-methoxy-1,4-benzoquinone + Reduced acceptor + Oxygen <=> 2-Polyprenyl-3-methyl-5-hydroxy-6-methoxy-1,4-benzoquinone + Acceptor + H2O (R08775, EC 1.14.13.-). Catalysed by 3-demethoxyubiquinol 3-hydroxylase: ubiF.
* Links Ubiquinol and Ubiquinone. 2 Ubiquinol + Oxygen + 4 H+ <=> 2 Ubiquinone + 2 H2O + 4 H+ (R11325, EC 7.1.1.7). Catalysed by cytochrome bd ubiquinol oxidase subunit I: cydA (V8L73_11790); cytochrome bd ubiquinol oxidase subunit II: cydB (V8L73_11785).
* Links Ubiquinol and Ubiquinone. 2 Ubiquinol + Oxygen + 8 H+ <=> 2 Ubiquinone + 2 H2O + 8 H+ (R11335, EC 7.1.1.3). Catalysed by cytochrome o ubiquinol oxidase subunit II: cyoA (V8L73_15740); cytochrome o ubiquinol oxidase subunit I: cyoB (V8L73_15745).
* meso-2,6-Diaminoheptanedioate <=> UDP-N-acetylmuramoyl-L-alanyl-gamma-D-glutamyl-meso-2,6-diaminopimelate. ATP + UDP-N-acetylmuramoyl-L-alanyl-D-glutamate + meso-2,6-Diaminoheptanedioate <=> ADP + Orthophosphate + UDP-N-acetylmuramoyl-L-alanyl-gamma-D-glutamyl-meso-2,6-diaminopimelate (R02788, EC 6.3.2.13). Catalysed by UDP-N-acetylmuramoyl-L-alanyl-D-glutamate--2,6-diaminopimelate ligase: murE (V8L73_13880).
* UDP-N-acetylmuramoyl-L-alanyl-gamma-D-glutamyl-meso-2,6-diaminopimelate <=> UDP-N-acetylmuramoyl-L-alanyl-D-glutamyl-6-carboxy-L-lysyl-D-alanyl-D-alanine. ATP + UDP-N-acetylmuramoyl-L-alanyl-gamma-D-glutamyl-meso-2,6-diaminopimelate + D-Alanyl-D-alanine <=> ADP + Orthophosphate + UDP-N-acetylmuramoyl-L-alanyl-D-glutamyl-6-carboxy-L-lysyl-D-alanyl-D-alanine (R04617, EC 6.3.2.10). Catalysed by UDP-N-acetylmuramoyl-tripeptide--D-alanyl-D-alanine ligase: murF (V8L73_13875).
* UDP-N-acetylmuramoyl-L-alanyl-D-glutamyl-6-carboxy-L-lysyl-D-alanyl-D-alanine <=> Undecaprenyl-diphospho-N-acetylmuramoyl-L-alanyl-D-glutamyl-meso-2,6-diaminopimeloyl-D-alanyl-D-alanine. UDP-N-acetylmuramoyl-L-alanyl-D-glutamyl-6-carboxy-L-lysyl-D-alanyl-D-alanine + di-trans,poly-cis-Undecaprenyl phosphate <=> UMP + Undecaprenyl-diphospho-N-acetylmuramoyl-L-alanyl-D-glutamyl-meso-2,6-diaminopimeloyl-D-alanyl-D-alanine (R05630, EC 2.7.8.13). Catalysed by phospho-N-acetylmuramoyl-pentapeptide-transferase: mraY (V8L73_13870).
* Undecaprenyl-diphospho-N-acetylmuramoyl-L-alanyl-D-glutamyl-meso-2,6-diaminopimeloyl-D-alanyl-D-alanine <=> Undecaprenyl-diphospho-N-acetylmuramoyl-(N-acetylglucosamine)-L-alanyl-D-glutamyl-meso-2,6-diaminopimeloyl-D-alanyl-D-alanine. Undecaprenyl-diphospho-N-acetylmuramoyl-L-alanyl-D-glutamyl-meso-2,6-diaminopimeloyl-D-alanyl-D-alanine + UDP-N-acetyl-alpha-D-glucosamine <=> Undecaprenyl-diphospho-N-acetylmuramoyl-(N-acetylglucosamine)-L-alanyl-D-glutamyl-meso-2,6-diaminopimeloyl-D-alanyl-D-alanine + UDP (R05032, EC 2.4.1.227). Catalysed by UDP-N-acetylglucosamine--N-acetylmuramyl-(pentapeptide) pyrophosphoryl-undecaprenol N-acetylglucosamine transferase: murG (V8L73_13855).
* UDP-glucose <=> D-Glucose 1-phosphate. UDP-glucose + H2O <=> UMP + D-Glucose 1-phosphate (R00287, EC 3.6.1.9). Catalysed by nucleoside triphosphate diphosphatase: mazG.
* UDP-glucose <=> Cellulose. UDP-glucose + Cellulose <=> UDP + Cellulose (R02889, EC 2.4.1.12). Catalysed by cellulose synthase (UDP-forming): bcsA (V8L73_01360).
* D-Glucarate <=> 5-Dehydro-4-deoxy-D-glucarate. D-Glucarate <=> 5-Dehydro-4-deoxy-D-glucarate + H2O (R02752, EC 4.2.1.40). Catalysed by glucarate dehydratase: gudD (V8L73_13580).
* 5-Dehydro-4-deoxy-D-glucarate <=> 2-Hydroxy-3-oxopropanoate. 5-Dehydro-4-deoxy-D-glucarate <=> Pyruvate + 2-Hydroxy-3-oxopropanoate (R02754, EC 4.1.2.20). Catalysed by 2-dehydro-3-deoxyglucarate aldolase: garL.
* D-Glucarate <=> 2-Dehydro-3-deoxy-D-glucarate. D-Glucarate <=> 2-Dehydro-3-deoxy-D-glucarate + H2O (R08056, EC 4.2.1.40). Catalysed by glucarate dehydratase: gudD.
* L-Arabinose <=> L-Ribulose (R01761, EC 5.3.1.4). Catalysed by L-arabinose isomerase: araA (V8L73_12540).
* O-Succinyl-L-homoserine <=> 2-Oxobutanoate. O-Succinyl-L-homoserine + H2O <=> 2-Oxobutanoate + Succinate + Ammonia (R00999, EC 2.5.1.48). Catalysed by cystathionine gamma-synthase: metB.
* O-Succinyl-L-homoserine <=> L-Homocysteine. O-Succinyl-L-homoserine + Hydrogen sulfide <=> L-Homocysteine + Succinate (R01288, EC 2.5.1.48). Catalysed by cystathionine gamma-synthase: metB.
* (Indol-3-yl)acetamide <=> Indole-3-acetate. (Indol-3-yl)acetamide + H2O <=> Indole-3-acetate + Ammonia (R03096, EC 3.5.1.4). Catalysed by amidase: V8L73_13375.
* Nicotinate D-ribonucleotide <=> Nicotinate. Nicotinate D-ribonucleotide + Diphosphate + ADP + Orthophosphate <=> Nicotinate + 5-Phospho-alpha-D-ribose 1-diphosphate + ATP + H2O + H+ (R01724, EC 6.3.4.21). Catalysed by nicotinate phosphoribosyltransferase: pncB (V8L73_07820).
* Nicotinate D-ribonucleotide <=> Deamino-NAD+. Deamino-NAD+ + H2O <=> AMP + Nicotinate D-ribonucleotide (R03004, EC 3.6.1.22, 3.6.1.9). Catalysed by NAD+ diphosphatase: nudC (V8L73_02390); nucleoside triphosphate diphosphatase: mazG.
* Nicotinate D-ribonucleotide <=> Nicotinate D-ribonucleoside. Nicotinate D-ribonucleotide + H2O <=> Nicotinate D-ribonucleoside + Orthophosphate (R03346, EC 3.1.3.5). Catalysed by 5'/3'-nucleotidase: surE.
* NAD+ <=> NADP+. ATP + NAD+ <=> ADP + NADP+ (R00104, EC 2.7.1.23). Catalysed by NAD+ kinase: nadK (V8L73_13155).
* NAD+ <=> Nicotinamide. NAD+ + Histone N6-acetyl-L-lysine + H2O <=> Nicotinamide + Histone-L-lysine + O-Acetyl-ADP-ribose + H+ (R10633, EC 2.3.1.286). Catalysed by NAD-dependent protein deacetylase/lipoamidase: cobB (V8L73_10695).
* NAD+ <=> Nicotinamide. NAD+ + Protein N6-acetyl-L-lysine + H2O <=> Nicotinamide + Protein lysine + O-Acetyl-ADP-ribose + H+ (R10634, EC 2.3.1.286). Catalysed by NAD-dependent protein deacetylase/lipoamidase: cobB.
* NAD+ <=> NADP+. NADPH + NAD+ + H+ <=> NADP+ + NADH + H+ (R13176, EC 7.1.1.1). Catalysed by proton-translocating NAD(P)+ transhydrogenase subunit alpha: pntA (V8L73_09945); proton-translocating NAD(P)+ transhydrogenase subunit beta: pntB (V8L73_09940).
* dGDP <=> dGTP. dGTP + Pyruvate <=> dGDP + Phosphoenolpyruvate (R01858, EC 2.7.1.40). Catalysed by pyruvate kinase: pyk, pykF.
* dGDP <=> dGMP. ATP + dGMP <=> ADP + dGDP (R02090, EC 2.7.4.8). Catalysed by guanylate kinase: gmk.
* dCDP <=> dCMP. ATP + dCMP <=> ADP + dCDP (R01665, EC 2.7.4.25). Catalysed by CMP/dCMP kinase: cmk.
* L-Alanine <=> D-Alanine (R00401, EC 5.1.1.1). Catalysed by alanine racemase: alr (V8L73_02590).
* Formate <=> CO2. Formate + NAD+ <=> H+ + CO2 + NADH (R00519, EC 1.17.1.9). Catalysed by formate dehydrogenase major subunit: fdnG (V8L73_18615); formate dehydrogenase iron-sulfur subunit: fdxH (V8L73_18610).
* 4-Guanidinobutanamide <=> 4-Guanidinobutanoate. 4-Guanidinobutanamide + H2O <=> 4-Guanidinobutanoate + Ammonia (R03180, EC 3.5.1.4). Catalysed by amidase: V8L73_13375.
* Indole <=> L-Tryptophan. L-Serine + Indole <=> L-Tryptophan + H2O (R00674, EC 4.2.1.20). Catalysed by tryptophan synthase alpha chain: trpA.
* Pyridoxal phosphate <=> Pyridoxamine phosphate. Pyridoxamine phosphate + H2O + Oxygen <=> Pyridoxal phosphate + Ammonia + Hydrogen peroxide (R00277, EC 1.4.3.5). Catalysed by pyridoxamine 5'-phosphate oxidase: pdxH.
* Pyridoxamine phosphate <=> Pyridoxamine. ATP + Pyridoxamine <=> ADP + Pyridoxamine phosphate (R02493, EC 2.7.1.35). Catalysed by pyridoxine kinase: pdxY.
* D-Gluconic acid <=> 6-Phospho-D-gluconate. ATP + D-Gluconic acid <=> ADP + 6-Phospho-D-gluconate (R01737, EC 2.7.1.12). Catalysed by gluconokinase: gntK (V8L73_18830); gluconokinase: V8L73_03985.
* Thymine <=> Thymidine. Thymidine + Orthophosphate <=> Thymine + 2-Deoxy-D-ribose 1-phosphate (R01570, EC 2.4.2.2). Catalysed by purine/pyrimidine-nucleoside phosphorylase: ppnP.
* dTTP <=> dTMP. dTTP + H2O <=> dTMP + Diphosphate (R11323, EC 3.6.1.9). Catalysed by nucleoside triphosphate diphosphatase: mazG.
* dTMP <=> Thymine. dTMP + H2O <=> Thymine + 2-Deoxy-D-ribose 1-phosphate (R12956, EC 3.2.2.10). Catalysed by pyrimidine/purine-5'-nucleotide nucleosidase: ppnN.
* Thymidine <=> dTMP. dTMP + H2O <=> Thymidine + Orthophosphate (R01569, EC 3.1.3.5, 3.1.3.89). Catalysed by 5'/3'-nucleotidase: surE; 5'-deoxynucleotidase: yfbR.
* 7,8-Diaminononanoate <=> 8-Amino-7-(carboxyamino)nonanoate. 7,8-Diaminononanoate + CO2 <=> 8-Amino-7-(carboxyamino)nonanoate (R12933, EC 6.3.3.3). Catalysed by dethiobiotin synthetase: bioD.
